One subsystem of Path2Models BMID000000140730, a genome-scale metabolic model of Staphylococcus aureus (strain ED98): 18 reactions and 16 genes.
The model assigns no subsystems; reactions are grouped by the KEGG pathway of their KEGG reaction, so a group may be only a fragment of its pathway. Arrows are two-way because the pipeline did not curate directions.

1. sn-Glycero-3-phosphoethanolamine glycerophosphohydrolase, EC 3.1.4.2, 3.1.4.46
   H2O + sn-glycero-3-phosphoethanolamine zwitterion <=> H(+) + ethanolamine + sn-glycerol 3-phosphate(2-)  (intracellular)
   Genes: SAAV_0193 or SAAV_0920 or SAAV_1087 or SAAV_1731

2. acyl-CoA:sn-glycerol-3-phosphate 1-O-acyltransferase, EC 2.3.1.15
   CoA + 1-acyl-sn-glycerol 3-phosphate <=> acyl-CoA + sn-glycerol 3-phosphate(2-)  (intracellular)
   Genes: SAAV_1201 or SAAV_1334

3. acyl-CoA:1-acyl-sn-glycerol-3-phosphate 2-O-acyltransferase, EC 2.3.1.51
   a 1,2-diacylglycerol-3-phosphate + CoA <=> 1-acyl-sn-glycerol 3-phosphate + acyl-CoA  (intracellular)
   Genes: SAAV_1737

4. Phosphatidylglycerol cholinephosphohydrolase, EC 3.1.4.3
   H2O + sn-glycerol 3-phosphate(2-) <=> H(+) + 1,2-diacyl-sn-glycerol + sn-glycerol 3-phosphate(2-)  (intracellular)
   Genes: SAAV_2071

5. ATP:1,2-diacylglycerol 3-phosphotransferase, EC 2.7.1.107
   H(+) + a 1,2-diacylglycerol-3-phosphate + ADP <=> ATP + 1,2-diacyl-sn-glycerol  (intracellular)
   Genes: SAAV_1561

6. Phosphatidylcholine cholinephosphohydrolase, EC 3.1.4.3
   H(+) + choline phosphate + 1,2-diacyl-sn-glycerol <=> a 1,2-diacyl-sn-glycero-3-phosphocholine + H2O  (intracellular)
   Genes: SAAV_2071

7. Phosphatidylethanolamine ethanolaminephosphohydrolase, EC 3.1.4.3
   H2O + sn-glycero-3-phosphoethanolamine zwitterion <=> phosphoethanolamine + 1,2-diacyl-sn-glycerol  (intracellular)
   Genes: SAAV_2071

8. 1,2-diacyl-sn-glycerol 3-phosphate phosphohydrolase, EC 3.1.3.4, 3.1.3.81
   1,2-diacyl-sn-glycerol + phosphate <=> a 1,2-diacylglycerol-3-phosphate + H2O  (intracellular)
   Genes: SAAV_1561

9. CTP:phosphatidate cytidyltransferase, EC 2.7.7.41
   H(+) + diphosphate(3-) + a CDP-diacylglycerol <=> H(+) + a 1,2-diacylglycerol-3-phosphate + CTP(3-)  (intracellular)
   Genes: SAAV_1236

10. CTP:1,2-diacyl-sn-glycerol 3-phosphotransferase, EC 2.7.1.174
   H(+) + a 1,2-diacylglycerol-3-phosphate + CDP <=> 1,2-diacyl-sn-glycerol + CTP(3-)  (intracellular)
   Genes: SAAV_1561

11. CTP:sn-glycerol-3-phosphate cytidylyltransferase, EC 2.7.7.39
   H(+) + diphosphate(3-) + CDP-glycerol(2-) <=> H(+) + CTP(3-) + sn-glycerol 3-phosphate(2-)  (intracellular)
   Genes: SAAV_0604

12. sn-Glycerol-3-phosphate:NAD+ 2-oxidoreductase, EC 1.1.1.261, 1.1.1.8, 1.1.1.94
   H(+) + NADH(2-) + glycerone phosphate <=> sn-glycerol 3-phosphate(2-) + NAD(+)  (intracellular)
   Genes: SAAV_1461

13. sn-Glycerol-3-phosphate:NADP+ 2-oxidoreductase, EC 1.1.1.261, 1.1.1.94
   H(+) + NADPH + glycerone phosphate <=> NADP(+) + sn-glycerol 3-phosphate(2-)  (intracellular)
   Genes: SAAV_1461

14. sn-Glycerol-3-phosphate:(acceptor) 2-oxidoreductase, EC 1.1.5.3, 1.1.99.5
   H(+) + sn-glycerol 3-phosphate(2-) + FAD <=> H(+) + FADH2 + glycerone phosphate  (intracellular)
   Genes: SAAV_1275

15. sn-Glycero-3-phosphocholine glycerophosphohydrolase, EC 3.1.4.2, 3.1.4.46
   H2O + L-alpha-glycerophosphocholine <=> H(+) + sn-glycerol 3-phosphate(2-) + choline  (intracellular)
   Genes: SAAV_0193 or SAAV_0920 or SAAV_1087 or SAAV_1731

16. CDP-diacylglycerol:sn-glycerol-3-phosphate 3-phosphatidyltransferase, EC 2.7.8.5
   H(+) + CMP + 3-(3-sn-phosphatidyl)-sn-glycerol 1-phosphate <=> a CDP-diacylglycerol + sn-glycerol 3-phosphate(2-)  (intracellular)
   Genes: SAAV_1258

17. CDP-diacylglycerol:phosphatidylglycerol 3-phosphatidyltransferase, EC 2.7.8.-, 2.7.8.5
   H(+) + CMP + a cardiolipin <=> a CDP-diacylglycerol + sn-glycerol 3-phosphate(2-)  (intracellular)
   Genes: SAAV_1297 or SAAV_2142

18. R07390, EC 2.7.8.-
   alditol + a cardiolipin <=> 2 sn-glycerol 3-phosphate(2-)  (intracellular)
   Genes: SAAV_1297 or SAAV_2142

Genes: SAAV_1737, SAAV_1201, SAAV_1334, SAAV_1561, SAAV_2071, SAAV_0193, SAAV_0920, SAAV_1087, SAAV_1731, SAAV_1461, SAAV_1275, SAAV_1236, SAAV_0604, SAAV_1258, SAAV_1297, SAAV_2142

Subsystem: Glycerophospholipid metabolism